One subsystem of Model Exported from COBRA Toolbox (ckitti/igem18.edinburghog), a genome-scale metabolic model of Escherichia coli str. K-12 substr. MG1655: 15 reactions and 10 genes.

- 2 Undecaprenyl-diphospho-N-acetylmuramoyl-(N-acetylglucosamine)-L-ala-D-glu-meso-2,6-diaminopimeloyl-D-ala-D-ala [cytoplasm] → 2 H+ [cytoplasm] + Two linked disacharide pentapeptide murein units (uncrosslinked, middle of chain) [periplasm] + 2 Undecaprenyl diphosphate [cytoplasm]. Murein polymerizing transglycosylase, encoded by (ddpC and acs) or (nadK and acs) or (acs and gltI).
- Two linked disacharide pentapeptide murein units (uncrosslinked, middle of chain) → D-Alanine + Two disacharide linked murein units, pentapeptide crosslinked tetrapeptide (A2pm->D-ala) (middle of chain) in the periplasm. Murein crosslinking transpeptidase 1A:(A2pm->D-ala) (periplasm), encoded by argS or fucI or nadK or ddpC.
- H2O + Two disacharide linked murein units, pentapeptide crosslinked tetrapeptide (A2pm->D-ala) (middle of chain) → D-Alanine + Two disacharide linked murein units, tetrapeptide corsslinked tetrapeptide (A2pm->D-ala) (middle of chain) in the periplasm. Murein D,D-carboxypeptidase (murein5px4p) (periplasm) (EC 3.4.16.4), encoded by ackA or alaA or ddlB or yfbR.
- H2O + Two disacharide linked murein units, pentapeptide crosslinked tetrapeptide (A2pm->D-ala) (middle of chain) → D-Alanyl-D-alanine + Two disacharide linked murein units, tripeptide crosslinked tetrapeptide (A2pm->D-ala) (middle of chain) in the periplasm. Murein L,D-carboxypeptidase (murein5px4p) (periplasm) (EC 3.4.17.13), no gene assigned.
- Two linked disacharide pentapeptide murein units (uncrosslinked, middle of chain) → D-Alanyl-D-alanine + Two disacharide linked murein units, pentapeptide corsslinked tripeptide (A2pm->A2pm) (middle of chain) in the periplasm. Murein crosslinking transpeptidase 1B:(A2pm->A2pm) (periplasm), encoded by nadK or ddpC.
- H2O + Two disacharide linked murein units, pentapeptide corsslinked tripeptide (A2pm->A2pm) (middle of chain) → D-Alanyl-D-alanine + Two disacharide linked murein units, tripeptide crosslinked tripeptide (A2pm->A2pm) (middle of chain) in the periplasm. Murein L,D-carboxypeptidase (murein5px3p) (periplasm) (EC 3.4.17.13), no gene assigned.
- H2O + Two linked disacharide pentapeptide murein units (uncrosslinked, middle of chain) → D-Alanine + Two linked disacharide pentapeptide and tetrapeptide murein units (uncrosslinked, middle of chain) in the periplasm. Murein D,D-carboxypeptidase (murein5p5p) (periplasm) (EC 3.4.16.4), encoded by ackA or alaA or ddlB or yfbR.
- H2O + Two linked disacharide pentapeptide and tetrapeptide murein units (uncrosslinked, middle of chain) → D-Alanine + Two linked disacharide tetrapeptide murein units (uncrosslinked, middle of chain) in the periplasm. Murein D,D-carboxypeptidase (murein5p4p) (periplasm) (EC 3.4.16.4), encoded by ackA or alaA or ddlB or yfbR.
- H2O + Two linked disacharide tetrapeptide murein units (uncrosslinked, middle of chain) → D-Alanine + Two linked disacharide tetrapeptide and tripeptide murein units (uncrosslinked, middle of chain) in the periplasm. Murein L,D-carboxypeptidase (murein4p4p) (periplasm) (EC 3.4.17.13), no gene assigned.
- H2O + Two linked disacharide tetrapeptide and tripeptide murein units (uncrosslinked, middle of chain) → D-Alanine + Two linked disacharide tripeptide murein units (uncrosslinked, middle of chain) in the periplasm. Murein L,D-carboxypeptidase (murein4p3p) (periplasm) (EC 3.4.17.13), no gene assigned.
- H2O + Two linked disacharide pentapeptide murein units (uncrosslinked, middle of chain) → D-Alanyl-D-alanine + Two linked disacharide pentapeptide and tripeptide murein units (uncrosslinked, middle of chain) in the periplasm. Murein L,D-carboxypeptidase (murein5p5p) (periplasm) (EC 3.4.17.13), no gene assigned.
- H2O + Two linked disacharide pentapeptide and tripeptide murein units (uncrosslinked, middle of chain) → D-Alanine + Two linked disacharide tetrapeptide and tripeptide murein units (uncrosslinked, middle of chain) in the periplasm. Murein D,D-carboxypeptidase (murein5p3p) (periplasm) (EC 3.4.16.4), encoded by ackA or alaA or ddlB or yfbR.
- Two linked disacharide pentapeptide murein units (uncrosslinked, middle of chain) [periplasm] + Undecaprenyl-diphospho-N-acetylmuramoyl-(N-acetylglucosamine)-L-ala-D-glu-meso-2,6-diaminopimeloyl-D-ala-D-ala [cytoplasm] → H+ [cytoplasm] + Three linked disacharide pentapeptide murein units (uncrosslinked, middle of chain) [periplasm] + Undecaprenyl diphosphate [cytoplasm]. Murein polymerizing transglycosylase 2 (three linked units), encoded by (ddpC and acs) or (nadK and acs) or (acs and gltI).
- Three linked disacharide pentapeptide murein units (uncrosslinked, middle of chain) → 2 D-Alanine + Three disacharide linked murein units (pentapeptide crosslinked tetrapeptide (A2pm->D-ala) tetrapeptide corsslinked tetrapeptide (A2pm->D-ala)) (middle of chain) in the periplasm. Murein crosslinking transpeptidase 1A:(A2pm->D-ala) (periplasm), encoded by argS or fucI or ddpC or nadK.
- H2O + Three disacharide linked murein units (pentapeptide crosslinked tetrapeptide (A2pm->D-ala) tetrapeptide corsslinked tetrapeptide (A2pm->D-ala)) (middle of chain) → D-Alanine + Three disacharide linked murein units (tetrapeptide crosslinked tetrapeptide (A2pm->D-ala) & tetrapeptide corsslinked tetrapeptide (A2pm->D-ala)) (middle of chain) in the periplasm. Murein D,D-carboxypeptidase (murein5px4px4p) (periplasm) (EC 3.4.16.4), encoded by ackA or alaA or ddlB or yfbR.

Subsystem: Murein Biosynthesis